One subsystem of 1316409.3 (emmamglass/PATHGENN), a genome-scale metabolic model of Streptococcus sp. HSISB1: 3 reactions and 3 genes.
The model file names no subsystems; reactions are grouped by the subsystem or pathway that their identifiers have in BiGG, VMH, KEGG or MetaCyc, so a group may be only a fragment of its pathway.
The model names genes by KEGG entries, such as caph:CGC49_06600. These are probably homologs, not this organism's own genes.

reaction | equation | compartment | EC | gene rule | PMID
rxn07804 | Trinitrotoluene + 2 NADPH + 2 H+ ⇌ 4-Hydroxylamino-2,6-dinitrotoluene + H2O + 2 NADP | cytosol | 1.-.-.- | caph:CGC49_06600 or evi:Echvi_0893 or salv:SALWKB2_0037 | -
rxn07807 | 2 NADH + 2 H+ + Trinitrotoluene ⇌ H2O + 2 NAD + 4-Hydroxylamino-2,6-dinitrotoluene | cytosol | 1.-.-.- | caph:CGC49_06600 or evi:Echvi_0893 or salv:SALWKB2_0037 | -
rxn07832 | 2 NADH + 2 H+ + Trinitrotoluene ⇌ 2-Hydroxylamino-4,6-dinitrotoluene + H2O + 2 NAD | cytosol | 1.-.-.- | caph:CGC49_06600 or evi:Echvi_0893 or salv:SALWKB2_0037 | -

Subsystem: Nitrotoluene degradation